# Biosynthesis of cofactors - Nocardioides aromaticivorans (part 2 of 2)
KEGG pathway naro01240
Organism: Nocardioides aromaticivorans (Prokaryotes > Bacteria > Actinomycetota > Nocardioides)
Derived from the reference map by orthology, which does not show that the pathway is active here.

[Riboflavin biosynthesis, plants and bacteria, GTP => riboflavin/FMN/FAD (module M00125, partly present)]
Step 9: FMN => FAD. ATP + FMN <=> Diphosphate + FAD (R00161, EC 2.7.7.2). Catalysed by riboflavin kinase / FMN adenylyltransferase: ribF.

[De novo pyrimidine biosynthesis, glutamine (+ PRPP) => UMP (module M00051, partly present)]
Step 1: L-Glutamine => Carbamoyl phosphate. 2 ATP + L-Glutamine + HCO3- + H2O <=> 2 ADP + Orthophosphate + L-Glutamate + Carbamoyl phosphate (R00575, EC 6.3.5.5). Catalysed by carbamoyl-phosphate synthase large subunit: carB (CFH99_13760); carbamoyl-phosphate synthase small subunit: CFH99_13765.
Step 2: Carbamoyl phosphate => N-Carbamoyl-L-aspartate. Carbamoyl phosphate + L-Aspartate <=> Orthophosphate + N-Carbamoyl-L-aspartate (R01397, EC 2.1.3.2). Catalysed by aspartate carbamoyltransferase catalytic subunit: CFH99_13775.
Step 3: N-Carbamoyl-L-aspartate => (S)-Dihydroorotate. (S)-Dihydroorotate + H2O <=> N-Carbamoyl-L-aspartate (R01993, EC 3.5.2.3). Catalysed by dihydroorotase: CFH99_13770.
Step 4: (S)-Dihydroorotate => Orotate. (S)-Dihydroorotate + Quinone <=> Orotate + Hydroquinone (R01868, EC 1.3.5.2). Catalysed by dihydroorotate dehydrogenase: CFH99_13755.
Step 5: Orotate + 5-Phospho-alpha-D-ribose 1-diphosphate => Orotidine 5'-phosphate. Orotidine 5'-phosphate + Diphosphate <=> Orotate + 5-Phospho-alpha-D-ribose 1-diphosphate (R01870, EC 2.4.2.10). Catalysed by orotate phosphoribosyltransferase: pyrE (CFH99_21255).
Step 6: Orotidine 5'-phosphate => UMP. Orotidine 5'-phosphate <=> UMP + CO2 (R00965, EC 4.1.1.23). Catalysed by orotidine-5'-phosphate decarboxylase: pyrF (CFH99_13745).

[Menaquinone biosynthesis, chorismate (+ polyprenyl-PP) => menaquinol (module M00116, partly present)]
Step 1: Chorismate <=> Isochorismate. Reaction R01717. No gene is listed for this step.
Step 2: Isochorismate => 2-Succinyl-5-enolpyruvyl-6-hydroxy-3-cyclohexene-1-carboxylate. Isochorismate + 2-Oxoglutarate <=> 2-Succinyl-5-enolpyruvyl-6-hydroxy-3-cyclohexene-1-carboxylate + CO2 (R08165, EC 2.2.1.9). Catalysed by 2-succinyl-5-enolpyruvyl-6-hydroxy-3-cyclohexene-1-carboxylate synthase: menD (CFH99_03350).
Step 3: 2-Succinyl-5-enolpyruvyl-6-hydroxy-3-cyclohexene-1-carboxylate => (1R,6R)-6-Hydroxy-2-succinylcyclohexa-2,4-diene-1-carboxylate. Reaction R08166. No gene is listed for this step.
Step 4: (1R,6R)-6-Hydroxy-2-succinylcyclohexa-2,4-diene-1-carboxylate => 2-Succinylbenzoate. 2-Succinylbenzoate + H2O <=> (1R,6R)-6-Hydroxy-2-succinylcyclohexa-2,4-diene-1-carboxylate (R04031, EC 4.2.1.113). Catalysed by o-succinylbenzoate synthase: CFH99_03345.
Step 5: 2-Succinylbenzoate => 2-Succinylbenzoyl-CoA. ATP + 2-Succinylbenzoate + CoA <=> AMP + Diphosphate + 2-Succinylbenzoyl-CoA (R04030, EC 6.2.1.26). Catalysed by o-succinylbenzoate---CoA ligase: CFH99_03340.
Step 6: 2-Succinylbenzoyl-CoA => 1,4-Dihydroxy-2-naphthoyl-CoA. 2-Succinylbenzoyl-CoA <=> 1,4-Dihydroxy-2-naphthoyl-CoA + H2O (R07263, EC 4.1.3.36). Catalysed by naphthoate synthase: CFH99_22790.
Step 7: 1,4-Dihydroxy-2-naphthoyl-CoA => 1,4-Dihydroxy-2-naphthoate. Reaction R07262. No gene is listed for this step.
Step 8: 1,4-Dihydroxy-2-naphthoate + all-trans-Polyprenyl diphosphate => Demethylmenaquinol. all-trans-Polyprenyl diphosphate + 1,4-Dihydroxy-2-naphthoate <=> Demethylmenaquinol + Diphosphate + CO2 (R10757, EC 2.5.1.74). Catalysed by 1,4-dihydroxy-2-naphthoate polyprenyltransferase: CFH99_03300.
Step 9: Demethylmenaquinol => Menaquinol. Demethylmenaquinol + S-Adenosyl-L-methionine <=> Menaquinol + S-Adenosyl-L-homocysteine (R09736, EC 2.1.1.163). Catalysed by demethylmenaquinone methyltransferase / 2-methoxy-6-polyprenyl-1,4-benzoquinol methylase: CFH99_03375.

[NAD biosynthesis, tryptophan => quinolinate => NAD (module M00912, partly present)]
Step 1: L-Tryptophan => L-Formylkynurenine. L-Tryptophan + Oxygen <=> L-Formylkynurenine (R00678, EC 1.13.11.11). Catalysed by tryptophan 2,3-dioxygenase: CFH99_16935.
Step 2: L-Formylkynurenine => L-Kynurenine. Reaction R01959. No gene is listed for this step.
Step 3: L-Kynurenine => 3-Hydroxy-L-kynurenine. Reaction R01960. No gene is listed for this step.
Step 4: 3-Hydroxy-L-kynurenine => 3-Hydroxyanthranilate. 3-Hydroxy-L-kynurenine + H2O <=> 3-Hydroxyanthranilate + L-Alanine (R02668, EC 3.7.1.3). Catalysed by kynureninase: CFH99_13640.
Step 5: 3-Hydroxyanthranilate => 2-Amino-3-carboxymuconate semialdehyde. Reaction R02665. No gene is listed for this step.
Step 6: 2-Amino-3-carboxymuconate semialdehyde => Quinolinate. Quinolinate + H2O <=> 2-Amino-3-carboxymuconate semialdehyde (R04293). Non-enzymatic.
Step 7: Quinolinate => Nicotinate D-ribonucleotide. Reaction R03348 (nadC), as in step 3 of module M00115.
Step 8: Nicotinate D-ribonucleotide => Deamino-NAD+. Reaction R03005 (CFH99_16720), as in step 4 of module M00115.
Step 9: Deamino-NAD+ => NAD+. Reaction R00189 (CFH99_14745), as in step 5 of module M00115. Alternatively: Reaction R00257 (CFH99_15400), as in step 5 of module M00115.

[Thiamine biosynthesis, prokaryotes, AIR (+ DXP/glycine) => TMP/TPP (module M00895, partly present)]
Step 1: Sulfur-carrier protein => Adenylyl-[sulfur-carrier protein]. Reaction R07459. No gene is listed for this step.
Step 2: Adenylyl-[sulfur-carrier protein] => Thiocarboxy-[sulfur-carrier protein]. Reaction R07461. No gene is listed for this step.
Step 3: New starting compound: Glycine => Iminoglycine. Glycine + Oxygen <=> Iminoglycine + Hydrogen peroxide (R07463, EC 1.4.3.19). Catalysed by glycine oxidase: CFH99_19860.
Step 4: 1-Deoxy-D-xylulose 5-phosphate + Iminoglycine + Thiocarboxy-[sulfur-carrier protein] => 2-[(2R,5Z)-2-Carboxy-4-methylthiazol-5(2H)-ylidene]ethyl phosphate. 1-Deoxy-D-xylulose 5-phosphate + Iminoglycine + Thiocarboxy-[sulfur-carrier protein] <=> 2-[(2R,5Z)-2-Carboxy-4-methylthiazol-5(2H)-ylidene]ethyl phosphate + Sulfur-carrier protein + 2 H2O (R10247, EC 2.8.1.10). Catalysed by thiazole synthase: CFH99_19850.
Step 5: 2-[(2R,5Z)-2-Carboxy-4-methylthiazol-5(2H)-ylidene]ethyl phosphate => 2-(2-Carboxy-4-methylthiazol-5-yl)ethyl phosphate. Reaction R09977. No gene is listed for this step.
Step 6: New starting compound: Aminoimidazole ribotide => 4-Amino-2-methyl-5-(phosphooxymethyl)pyrimidine. Aminoimidazole ribotide + S-Adenosyl-L-methionine <=> 4-Amino-2-methyl-5-(phosphooxymethyl)pyrimidine + 5'-Deoxyadenosine + L-Methionine + Formate + CO (R03472, EC 4.1.99.17). Catalysed by phosphomethylpyrimidine synthase: CFH99_19835.
Step 7: 4-Amino-2-methyl-5-(phosphooxymethyl)pyrimidine => 4-Amino-5-hydroxymethyl-2-methylpyrimidine diphosphate. ATP + 4-Amino-2-methyl-5-(phosphooxymethyl)pyrimidine <=> ADP + 4-Amino-5-hydroxymethyl-2-methylpyrimidine diphosphate (R04509, EC 2.7.4.7). Catalysed by hydroxymethylpyrimidine/phosphomethylpyrimidine kinase: CFH99_19840.
Step 8: 4-Amino-5-hydroxymethyl-2-methylpyrimidine diphosphate + 2-(2-Carboxy-4-methylthiazol-5-yl)ethyl phosphate => Thiamin monophosphate. 4-Amino-5-hydroxymethyl-2-methylpyrimidine diphosphate + 2-(2-Carboxy-4-methylthiazol-5-yl)ethyl phosphate <=> Thiamin monophosphate + Diphosphate + CO2 (R10712, EC 2.5.1.3). Catalysed by thiamine-phosphate pyrophosphorylase: CFH99_19845, thiE (CFH99_19865).
Step 9: Thiamin monophosphate => Thiamin diphosphate. ATP + Thiamin monophosphate <=> ADP + Thiamin diphosphate (R00617, EC 2.7.4.16). Catalysed by thiamine-monophosphate kinase: CFH99_17240.

[Pantothenate biosynthesis, valine/L-aspartate => pantothenate (module M00119, partly present)]
Step 1: L-Valine <=> 3-Methyl-2-oxobutanoic acid. L-Valine + 2-Oxoglutarate <=> 3-Methyl-2-oxobutanoic acid + L-Glutamate (R01214, EC 2.6.1.42). Catalysed by branched-chain amino acid aminotransferase: CFH99_14105, CFH99_17540.
Step 2: 3-Methyl-2-oxobutanoic acid => 2-Dehydropantoate. 5,10-Methylenetetrahydrofolate + 3-Methyl-2-oxobutanoic acid + H2O <=> Tetrahydrofolate + 2-Dehydropantoate (R01226, EC 2.1.2.11). Catalysed by 3-methyl-2-oxobutanoate hydroxymethyltransferase: panB (CFH99_15410).
Step 3: 2-Dehydropantoate => (R)-Pantoate. Reaction R02472. No gene is listed for this step.
Step 4: New starting compound: L-Aspartate => beta-Alanine. L-Aspartate <=> beta-Alanine + CO2 (R00489, EC 4.1.1.11). Catalysed by aspartate 1-decarboxylase: CFH99_03015.
Step 5: (R)-Pantoate + beta-Alanine => Pantothenate. ATP + (R)-Pantoate + beta-Alanine <=> AMP + Diphosphate + Pantothenate (R02473, EC 6.3.2.1). Catalysed by pantoate--beta-alanine ligase: CFH99_03010.

[Molybdenum cofactor biosynthesis, GTP => molybdenum cofactor (module M00880, partly present)]
Step 1: GTP => (8S)-3',8-Cyclo-7,8-dihydroguanosine 5'-triphosphate. GTP + S-Adenosyl-L-methionine + Reduced acceptor <=> (8S)-3',8-Cyclo-7,8-dihydroguanosine 5'-triphosphate + 5'-Deoxyadenosine + L-Methionine + Acceptor (R09394, EC 4.1.99.22). Catalysed by GTP 3',8-cyclase: CFH99_12955.
Step 2: (8S)-3',8-Cyclo-7,8-dihydroguanosine 5'-triphosphate => Precursor Z. (8S)-3',8-Cyclo-7,8-dihydroguanosine 5'-triphosphate + H2O <=> Precursor Z + Diphosphate (R11372, EC 4.6.1.17). Catalysed by cyclic pyranopterin monophosphate synthase: moaC (CFH99_04240).
Step 3: Precursor Z => Molybdopterin. Precursor Z + 2 Thiocarboxy-[sulfur-carrier protein] <=> Molybdopterin + 2 Sulfur-carrier protein (R09395, EC 2.8.1.12). Catalysed by molybdopterin synthase catalytic subunit: CFH99_08895.
Step 4: Molybdopterin => Adenylated molybdopterin. Reaction R09726. No gene is listed for this step.
Step 5: Adenylated molybdopterin => Molybdoenzyme molybdenum cofactor. Adenylated molybdopterin + Molybdate <=> Molybdoenzyme molybdenum cofactor + AMP + H2O (R09735, EC 2.10.1.1). Catalysed by molybdopterin molybdotransferase: CFH99_04235, CFH99_16815.

[C1-unit interconversion, prokaryotes (module M00140, partly present)]
Step 1: Tetrahydrofolate => 5,10-Methylenetetrahydrofolate. 5,10-Methylenetetrahydrofolate + Glycine + H2O <=> Tetrahydrofolate + L-Serine (R00945, EC 2.1.2.1). Catalysed by glycine hydroxymethyltransferase: CFH99_14275.
Step 2: 5,10-Methylenetetrahydrofolate <=> 5,10-Methenyltetrahydrofolate. 5,10-Methylenetetrahydrofolate + NADP+ <=> 5,10-Methenyltetrahydrofolate + NADPH (R01220, EC 1.5.1.5). Catalysed by methylenetetrahydrofolate dehydrogenase (NADP+) / methenyltetrahydrofolate cyclohydrolase: CFH99_19050.
Step 3: 5,10-Methenyltetrahydrofolate <=> 10-Formyltetrahydrofolate. 5,10-Methenyltetrahydrofolate + H2O <=> 10-Formyltetrahydrofolate + H+ (R01655, EC 3.5.4.9). Catalysed by methylenetetrahydrofolate dehydrogenase (NADP+) / methenyltetrahydrofolate cyclohydrolase: CFH99_19050.
Step 4: 10-Formyltetrahydrofolate => Tetrahydrofolate. Reaction R00943. No gene is listed for this step.

[Further reactions]
* Cobalt-sirohydrochlorin => Cobalt-factor III. Cobalt-sirohydrochlorin + S-Adenosyl-L-methionine <=> Cobalt-factor III + S-Adenosyl-L-homocysteine (R05808, EC 2.1.1.151). Catalysed by precorrin-2 C20-methyltransferase / precorrin-3B C17-methyltransferase: CFH99_15695.
* Cobalt-precorrin 4 => Cobalt-precorrin 5A. Cobalt-precorrin 4 + S-Adenosyl-L-methionine <=> Cobalt-precorrin 5A + S-Adenosyl-L-homocysteine (R05810, EC 2.1.1.271). Catalysed by precorrin-4/cobalt-precorrin-4 C11-methyltransferase: CFH99_15705.
* Cobalt-precorrin 6 => Cobalt-dihydro-precorrin 6. Cobalt-precorrin 6 + NADH + H+ <=> Cobalt-dihydro-precorrin 6 + NAD+ (R05812, EC 1.3.1.106). Catalysed by precorrin-6A/cobalt-precorrin-6A reductase: CFH99_15770.
* Cobalt-dihydro-precorrin 6 => Cobalt-precorrin 7. Cobalt-dihydro-precorrin 6 + S-Adenosyl-L-methionine <=> Cobalt-precorrin 7 + S-Adenosyl-L-homocysteine + CO2 (R07774, EC 2.1.1.196). Catalysed by precorrin-6B C5,15-methyltransferase / cobalt-precorrin-6B C5,C15-methyltransferase: CFH99_15700.
* Cobalt-precorrin 7 => Cobalt-precorrin 8. Cobalt-precorrin 7 + S-Adenosyl-L-methionine <=> Cobalt-precorrin 8 + S-Adenosyl-L-homocysteine (R07775, EC 2.1.1.289). Catalysed by precorrin-6B C5,15-methyltransferase / cobalt-precorrin-6B C5,C15-methyltransferase: CFH99_15700.
* Cobalt-precorrin 8 <=> Cobyrinate (R05814, EC 5.4.99.60). Catalysed by precorrin-8X/cobalt-precorrin-8 methylmutase: cobH.
* Malonyl-[acp] methyl ester => 3-Ketoglutaryl-[acp] methyl ester. Malonyl-[acp] methyl ester + Malonyl-[acyl-carrier protein] <=> 3-Ketoglutaryl-[acp] methyl ester + CO2 + Acyl-carrier protein (R10115, EC 2.3.1.179). Catalysed by 3-oxoacyl-[acyl-carrier-protein] synthase II: fabF (CFH99_15940).
* 3-Ketoglutaryl-[acp] methyl ester => 3-Hydroxyglutaryl-[acp] methyl ester. 3-Ketoglutaryl-[acp] methyl ester + NADPH + H+ <=> 3-Hydroxyglutaryl-[acp] methyl ester + NADP+ (R10116, EC 1.1.1.100). Catalysed by 3-oxoacyl-[acyl-carrier protein] reductase: CFH99_02160, CFH99_02995, CFH99_04315, CFH99_07450, CFH99_11445, CFH99_12930, CFH99_12965, CFH99_20675.
* Glutaryl-[acp] methyl ester => 3-Ketopimeloyl-[acp] methyl ester. Glutaryl-[acp] methyl ester + Malonyl-[acyl-carrier protein] <=> 3-Ketopimeloyl-[acp] methyl ester + CO2 + Acyl-carrier protein (R10119, EC 2.3.1.179). Catalysed by 3-oxoacyl-[acyl-carrier-protein] synthase II: fabF.
* 3-Ketopimeloyl-[acp] methyl ester => 3-Hydroxypimeloyl-[acp] methyl ester. 3-Ketopimeloyl-[acp] methyl ester + NADPH + H+ <=> 3-Hydroxypimeloyl-[acp] methyl ester + NADP+ (R10120, EC 1.1.1.100). Catalysed by 3-oxoacyl-[acyl-carrier protein] reductase: CFH99_02160, CFH99_02995, CFH99_04315, CFH99_07450, CFH99_11445, CFH99_12930, CFH99_12965, CFH99_20675.
* 2-Methoxy-6-all-trans-polyprenyl-1,4-benzoquinol => 5-Methoxy-2-methyl-3-(all-trans-polyprenyl)benzene-1,4-diol. S-Adenosyl-L-methionine + 2-Methoxy-6-all-trans-polyprenyl-1,4-benzoquinol <=> S-Adenosyl-L-homocysteine + 5-Methoxy-2-methyl-3-(all-trans-polyprenyl)benzene-1,4-diol (R09737, EC 2.1.1.201). Catalysed by demethylmenaquinone methyltransferase / 2-methoxy-6-polyprenyl-1,4-benzoquinol methylase: CFH99_03375.
* D-Fructose 6-phosphate => D-Mannose 6-phosphate. D-Mannose 6-phosphate <=> D-Fructose 6-phosphate (R00772, EC 5.3.1.8). Catalysed by mannose-6-phosphate isomerase: manA (CFH99_20540).
* GDP-mannose <=> GDP-L-galactose (R00889, EC 5.1.3.18). Catalysed by GDP-D-mannose 3', 5'-epimerase: CFH99_20725.
* D-Glucose 1-phosphate => UDP-glucose. UTP + D-Glucose 1-phosphate <=> Diphosphate + UDP-glucose (R00289, EC 2.7.7.9). Catalysed by UTP--glucose-1-phosphate uridylyltransferase: CFH99_04230.
* UDP-glucose => UDP-glucuronate. UDP-glucose + H2O + 2 NAD+ <=> UDP-glucuronate + 2 NADH + 2 H+ (R00286, EC 1.1.1.22). Catalysed by UDPglucose 6-dehydrogenase: CFH99_20570.
* 2-Oxo-3-hydroxy-4-phosphobutanoate <=> O-Phospho-4-hydroxy-L-threonine. O-Phospho-4-hydroxy-L-threonine + 2-Oxoglutarate <=> 2-Oxo-3-hydroxy-4-phosphobutanoate + L-Glutamate (R05085, EC 2.6.1.52). Catalysed by phosphoserine aminotransferase: CFH99_03850.
* Pyridoxine phosphate => Pyridoxal phosphate. Pyridoxine phosphate + Oxygen <=> Hydrogen peroxide + Pyridoxal phosphate (R00278, EC 1.4.3.5). Catalysed by pyridoxamine 5'-phosphate oxidase: pdxH (CFH99_03920).
* (2S)-2-Phospholactate => (2S)-Lactyl-2-diphospho-5'-guanosine. (2S)-2-Phospholactate + GTP <=> (2S)-Lactyl-2-diphospho-5'-guanosine + Diphosphate (R09397, EC 2.7.7.68). Catalysed by 2-phospho-L-lactate/phosphoenolpyruvate guanylyltransferase: cofC (CFH99_17275), CFH99_24615.
* (2S)-Lactyl-2-diphospho-5'-guanosine + 7,8-Didemethyl-8-hydroxy-5-deazariboflavin => Coenzyme F420-0. 7,8-Didemethyl-8-hydroxy-5-deazariboflavin + (2S)-Lactyl-2-diphospho-5'-guanosine <=> Coenzyme F420-0 + GMP (R09398, EC 2.7.8.28). Catalysed by LPPG:FO 2-phospho-L-lactate transferase: CFH99_18250.
* 6-Amino-6-deoxyfutalosine => Futalosine. 6-Amino-6-deoxyfutalosine + H2O <=> Futalosine + Ammonia (R10695, EC 3.5.4.40). Catalysed by aminodeoxyfutalosine deaminase: CFH99_08020.
* (2R)-O-Phospho-3-sulfolactate => (2R)-3-Sulfolactate. (2R)-O-Phospho-3-sulfolactate + H2O <=> (2R)-3-Sulfolactate + Orthophosphate (R05789, EC 3.1.3.71). Catalysed by 2-phosphosulfolactate phosphatase: CFH99_12035.
* 3-Aminopropanal => beta-Alanine. 3-Aminopropanal + NAD+ + H2O <=> beta-Alanine + NADH + H+ (R00904, EC 1.2.1.3). Catalysed by aldehyde dehydrogenase (NAD+): CFH99_01505, CFH99_04160, CFH99_18795, CFH99_19310, CFH99_24625.
* 8-Amino-7-(carboxyamino)nonanoate => Dethiobiotin. 8-Amino-7-(carboxyamino)nonanoate + ATP <=> Dethiobiotin + ADP + Orthophosphate (R12934, EC 6.3.3.3). Catalysed by dethiobiotin synthetase: CFH99_17485.
* D-Ribose 5-phosphate + D-Glyceraldehyde 3-phosphate + L-Glutamine => Pyridoxal phosphate. D-Ribose 5-phosphate + D-Glyceraldehyde 3-phosphate + L-Glutamine <=> Pyridoxal phosphate + L-Glutamate + 3 H2O + Orthophosphate (R10089, EC 4.3.3.6). Catalysed by pyridoxal 5'-phosphate synthase pdxS subunit: CFH99_02180, CFH99_14035; pyridoxal 5'-phosphate synthase pdxT subunit: CFH99_13990.
* Chorismate => 4-Amino-4-deoxychorismate. Chorismate + L-Glutamine <=> 4-Amino-4-deoxychorismate + L-Glutamate (R01716, EC 2.6.1.85). Catalysed by para-aminobenzoate synthetase: CFH99_01710.
* Phylloquinone => Phylloquinol. Phylloquinone + NADH + H+ <=> Phylloquinol + NAD+ (R03816, EC 1.6.5.2). Catalysed by NAD(P)H dehydrogenase (quinone): CFH99_15760.
* Heme => Heme O. Heme + H2O + trans,trans-Farnesyl diphosphate <=> Heme O + Diphosphate (R07411, EC 2.5.1.141). Catalysed by heme o synthase: CFH99_13105.
* Heme O => Heme A. Heme O + H2O + 2 Acceptor <=> Heme A + 2 Reduced acceptor (R07412, EC 1.17.99.9). Catalysed by heme a synthase: CFH99_13095.
* GTP => 7,8-Dihydroneopterin 3'-triphosphate. GTP + H2O <=> 7,8-Dihydroneopterin 3'-triphosphate + Formate (R00424, EC 3.5.4.16). Catalysed by GTP cyclohydrolase IA: folE.
* 4-Methyl-5-(2-phosphooxyethyl)thiazole + 4-Amino-5-hydroxymethyl-2-methylpyrimidine diphosphate => Thiamin monophosphate. 4-Amino-5-hydroxymethyl-2-methylpyrimidine diphosphate + 4-Methyl-5-(2-phosphooxyethyl)thiazole <=> Diphosphate + Thiamin monophosphate (R03223, EC 2.5.1.3). Catalysed by thiamine-phosphate pyrophosphorylase: CFH99_19845, thiE.
* Menaquinone => Menaquinol. Menaquinone + H+ + NADH <=> Menaquinol + NAD+ (R02964, EC 1.6.5.2). Catalysed by NAD(P)H dehydrogenase (quinone): CFH99_15760.
* NAD+ => NADP+. ATP + NAD+ <=> ADP + NADP+ (R00104, EC 2.7.1.23). Catalysed by NAD+ kinase: CFH99_11920.
* Dihydrofolate <=> Folate. Dihydrofolate + NAD+ <=> Folate + NADH + H+ (R02235, EC 1.5.1.3). Catalysed by dihydrofolate reductase: CFH99_14505.
* Folate => Tetrahydrofolate. Tetrahydrofolate + 2 NAD+ <=> Folate + 2 NADH + 2 H+ (R00937, EC 1.5.1.3). Catalysed by dihydrofolate reductase: CFH99_14505.
* Tetrahydrofolate <=> THF-L-glutamate. ATP + Tetrahydrofolate + L-Glutamate <=> ADP + Orthophosphate + THF-L-glutamate (R00942, EC 6.3.2.17). Catalysed by dihydrofolate synthase / folylpolyglutamate synthase: CFH99_08195.
* Folate => Tetrahydrofolate. Tetrahydrofolate + 2 NADP+ <=> Folate + 2 NADPH + 2 H+ (R00940, EC 1.5.1.3). Catalysed by dihydrofolate reductase: CFH99_14505.
* Dihydrofolate <=> Folate. Dihydrofolate + NADP+ <=> Folate + NADPH + H+ (R02236, EC 1.5.1.3). Catalysed by dihydrofolate reductase: CFH99_14505.
* 4-Amino-5-hydroxymethyl-2-methylpyrimidine => 4-Amino-2-methyl-5-(phosphooxymethyl)pyrimidine. ATP + 4-Amino-5-hydroxymethyl-2-methylpyrimidine <=> ADP + 4-Amino-2-methyl-5-(phosphooxymethyl)pyrimidine (R03471, EC 2.7.1.49). Catalysed by hydroxymethylpyrimidine/phosphomethylpyrimidine kinase: CFH99_19840.
* Enzyme N6-(dihydrolipoyl)lysine <=> Enzyme N6-(lipoyl)lysine. Enzyme N6-(dihydrolipoyl)lysine + NAD+ <=> Enzyme N6-(lipoyl)lysine + NADH + H+ (R07618, EC 1.8.1.4). Catalysed by dihydrolipoyl dehydrogenase: lpdA (CFH99_18675).
* Pyridoxal <=> Pyridoxal phosphate. ATP + Pyridoxal <=> ADP + Pyridoxal phosphate (R00174, EC 2.7.1.35). Catalysed by pyridoxine kinase: CFH99_06125.
* L-Methionine => S-Adenosyl-L-methionine. Orthophosphate + Diphosphate + S-Adenosyl-L-methionine <=> ATP + L-Methionine + H2O (R00177, EC 2.5.1.6). Catalysed by S-adenosylmethionine synthetase: CFH99_13715.
* Nicotinate => Nicotinate D-ribonucleotide. Nicotinate D-ribonucleotide + Diphosphate + ADP + Orthophosphate <=> Nicotinate + 5-Phospho-alpha-D-ribose 1-diphosphate + ATP + H2O + H+ (R01724, EC 6.3.4.21). Catalysed by nicotinate phosphoribosyltransferase: CFH99_14390.
* Cob(I)alamin => Cobamide coenzyme. ATP + Cob(I)alamin <=> Triphosphate + Cobamide coenzyme (R01492, EC 2.5.1.17). Catalysed by cob(I)alamin adenosyltransferase: CFH99_09940; cob(I)alamin adenosyltransferase: cobO.
* Pyridoxine <=> Pyridoxine phosphate. ATP + Pyridoxine <=> ADP + Pyridoxine phosphate (R01909, EC 2.7.1.35). Catalysed by pyridoxine kinase: CFH99_06125.
* 3-(4-Hydroxyphenyl)pyruvate => Homogentisate. 3-(4-Hydroxyphenyl)pyruvate + Oxygen <=> Homogentisate + CO2 (R02521, EC 1.13.11.27). Catalysed by 4-hydroxyphenylpyruvate dioxygenase: hppD (CFH99_22905).
* L-Cysteine => [Enzyme]-S-sulfanylcysteine. [Enzyme]-cysteine + L-Cysteine <=> [Enzyme]-S-sulfanylcysteine + L-Alanine (R07460, EC 2.8.1.7). Catalysed by cysteine desulfurase: CFH99_10310, CFH99_17925.
* Reduced FMN => Dimethylbenzimidazole. Reduced FMN + Oxygen <=> Dimethylbenzimidazole + D-Erythrose 4-phosphate + H2O (R09083, EC 1.13.11.79). Catalysed by 5,6-dimethylbenzimidazole synthase: bluB (CFH99_15715).
* Octanoic acid => [Lipoyl-carrier protein E2]-N6-octanoyl-L-lysine. ATP + Octanoic acid + Lipoyl-carrier protein E2 <=> [Lipoyl-carrier protein E2]-N6-octanoyl-L-lysine + AMP + Diphosphate (R12429, EC 6.3.1.20). Catalysed by lipoate---protein ligase: CFH99_23675.
* 7,8-Dihydrobiopterin => Tetrahydrobiopterin. Tetrahydrobiopterin + NADP+ <=> 7,8-Dihydrobiopterin + NADPH + H+ (R11765, EC 1.5.1.3). Catalysed by dihydrofolate reductase: CFH99_14505.
* THF-polyglutamate <=> THF-polyglutamate. ATP + THF-polyglutamate(n) + L-Glutamate <=> ADP + Orthophosphate + THF-polyglutamate(n+1) (R04241, EC 6.3.2.17). Catalysed by dihydrofolate synthase / folylpolyglutamate synthase: CFH99_08195.

[Modules complete in this genome]
* Tetrahydrofolate biosynthesis, GTP => THF (M00126)
* Adenine ribonucleotide biosynthesis, IMP => ADP,ATP (M00049)
* Pyrimidine ribonucleotide biosynthesis, UMP => UDP/UTP,CDP/CTP (M00052)
* NAD biosynthesis, aspartate => quinolinate => NAD (M00115)
* Glutathione biosynthesis, glutamate => glutathione (M00118)
* Coenzyme A biosynthesis, pantothenate => CoA (M00120)
* Cobalamin biosynthesis, cobyrinate a,c-diamide => cobalamin (M00122)
* Biotin biosynthesis, pimeloyl-ACP/CoA => biotin (M00123)
* Siroheme biosynthesis, glutamyl-tRNA => siroheme (M00846)
* Lipoic acid biosynthesis, plants and bacteria, octanoyl-ACP => dihydrolipoyl-E2/H (M00881)
* Heme biosynthesis, bacteria, glutamyl-tRNA => coproporphyrin III => heme (M00926)
* Pyridoxal phosphate biosynthesis, R5P + glyceraldehyde-3P + glutamine => pyridoxal-P (M00916)
